Energy Metabolism in Syntrophus aciditrophicus SB
Subsystem of EMBL GEMs Syntrophus aciditrophicus SB, a genome-scale metabolic model of Syntrophus aciditrophicus SB. It holds 4 reactions and 5 genes.
The model file names no subsystems; reactions are grouped by the subsystem or pathway that their identifiers have in BiGG, VMH, KEGG or MetaCyc, so a group may be only a fragment of its pathway.

- 2 Fe3+ [extracellular space] + Ubiquinol [cytosol] → 2 Fe2+ [extracellular space] + 2 H+ [extracellular space] + Ubiquinone [cytosol]. Quinon:iron(III) oxidoreductase, no gene assigned.
- 3 H+ [cytosol] + NADH [cytosol] + Ubiquinone [cytosol] → NAD+ [cytosol] + 2 H+ [extracellular space] + Ubiquinol [cytosol]. NADH dehydrogenase, encoded by WP_011416001.1 or WP_011416990.1 or WP_041585203.1.
- NADH + 2 Rubredoxin oxidized → H+ + NAD+ + 2 Rubredoxin reduced in the cytosol. Rubredoxin oxidoreductase, encoded by WP_011416158.1 and WP_041584747.1.
- 4 H+ + O2 + 4 Rubredoxin reduced → 2 H2O + 4 Rubredoxin oxidized in the cytosol. Rubredoxin oxygen reductase, no gene assigned.